# Cardiolipin Biosynthesis CL(16:0/22:5(7Z,10Z,13Z,16Z,19Z)/16:0/22:6(4Z,7Z,10Z,13Z,16Z,19Z)) (SMP0092870, PW093891)

Organism: Rattus norvegicus
Category: Metabolic

## Summary
Cardiolipin (CL) is an important component of the inner mitochondrial membrane where it constitutes about 20% of the total lipid composition. It is essential for the optimal function of numerous enzymes that are involved in mitochondrial energy metabolism (Wikipedia). Cardiolipin biosynthesis occurs mainly in the mitochondria, but there also exists an alternative synthesis route for CDP-diacylglycerol that takes place in the endoplasmic reticulum. This second route may supplement this pathway. All membrane-localized enzymes are coloured dark green in the image. First, dihydroxyacetone phosphate (or glycerone phosphate) from glycolysis is used by the cytosolic enzyme glycerol-3-phosphate dehydrogenase [NAD(+)] to synthesize sn-glycerol 3-phosphate. Second, the mitochondrial outer membrane enzyme glycerol-3-phosphate acyltransferase esterifies an acyl-group to the sn-1 position of sn-glycerol 3-phosphate to form 1-acyl-sn-glycerol 3-phosphate (lysophosphatidic acid or LPA). Third, the enzyme 1-acyl-sn-glycerol-3-phosphate acyltransferase converts LPA into phosphatidic acid (PA or 1,2-diacyl-sn-glycerol 3-phosphate) by esterifying an acyl-group to the sn-2 position of the glycerol backbone. PA is then transferred to the inner mitochondrial membrane to continue cardiolipin synthesis. Fourth, magnesium-dependent phosphatidate cytidylyltransferase catalyzes the conversion of PA into CDP-diacylglycerol. Fifth, CDP-diacylglycerol--glycerol-3-phosphate 3-phosphatidyltransferase synthesizes phosphatidylglycerophosphate (PGP). Sixth, phosphatidylglycerophosphatase and protein-tyrosine phosphatase dephosphorylates PGP to form phosphatidylglycerol (PG). Last, cardiolipin synthase catalyzes the synthesis of cardiolipin by transferring a phosphatidyl group from a second CDP-diacylglycerol to PG. It requires a divalent metal cation cofactor.

## Steps
1. NADH + Dihydroxyacetone phosphate + Hydrogen Ion => NAD + Glycerol 3-phosphate; catalysed by Glycerol-3-phosphate dehydrogenase [NAD(+)], cytoplasmic (Gpd1l)
2. Palmityl-CoA + Glycerol 3-phosphate => Coenzyme A + LPA(16:0/0:0); catalysed by Glycerol-3-phosphate acyltransferase 2, mitochondrial (Gpat2)
3. Clupanodonoyl-CoA + LPA(16:0/0:0) => Coenzyme A + PA(16:0/22:5(7Z,10Z,13Z,16Z,19Z)); catalysed by 1-acylglycerol-3-phosphate O-acyltransferase 1
4. Transport: PA(16:0/22:5(7Z,10Z,13Z,16Z,19Z)) [Mitochondrial Outer Membrane] => PA(16:0/22:5(7Z,10Z,13Z,16Z,19Z)) [Mitochondrial Inner Membrane]
5. PA(16:0/22:5(7Z,10Z,13Z,16Z,19Z)) + Cytidine triphosphate => CDP-DG(16:0/22:5(7Z,10Z,13Z,16Z,19Z)) + Pyrophosphate; catalysed by Phosphatidate cytidylyltransferase (Cds2); EC 2.7.7.41
6. CDP-DG(16:0/22:5(7Z,10Z,13Z,16Z,19Z)) + Glycerol 3-phosphate => Cytidine monophosphate + PGP(16:0/22:5(7Z,10Z,13Z,16Z,19Z)); catalysed by CDP-diacylglycerol--glycerol-3-phosphate 3-phosphatidyltransferase (Pgs1); EC 2.7.8.5
7. Water + PGP(16:0/22:5(7Z,10Z,13Z,16Z,19Z)) => PG(16:0/22:5(7Z,10Z,13Z,16Z,19Z)) + Phosphate; catalysed by Phosphatidylglycerophosphatase and protein-tyrosine phosphatase 1 (Ptpmt1)
8. CDP-DG(16:0/22:6(4Z,7Z,10Z,13Z,16Z,19Z)) + PG(16:0/22:5(7Z,10Z,13Z,16Z,19Z)) => CL(16:0/22:5(7Z,10Z,13Z,16Z,19Z)/16:0/22:6(4Z,7Z,10Z,13Z,16Z,19Z)) + Cytidine monophosphate; catalysed by Cardiolipin synthase (CMP-forming) (Crls1)

## Linked pathways
Glycolysis via Dihydroxyacetone phosphate

## Proteins
Phosphatidate cytidylyltransferase (Cds2, G3V8W2); Phosphatidylglycerophosphatase and protein-tyrosine phosphatase 1 (Ptpmt1, G3V7B6); CDP-diacylglycerol--glycerol-3-phosphate 3-phosphatidyltransferase (Pgs1, D4A5W8); Cardiolipin synthase (CMP-forming) (Crls1, Q5U2V5); Glycerol-3-phosphate dehydrogenase [NAD(+)] (Gpd1l, D3ZAP9); Glycerol-3-phosphate acyltransferase 2, mitochondrial (Gpat2, D3ZI76); 1-acylglycerol-3-phosphate O-acyltransferase 1

## Metabolites
CDP-DG(16:0/22:5(7Z,10Z,13Z,16Z,19Z)); CDP-DG(16:0/22:6(4Z,7Z,10Z,13Z,16Z,19Z)); CL(16:0/22:5(7Z,10Z,13Z,16Z,19Z)/16:0/22:6(4Z,7Z,10Z,13Z,16Z,19Z)); Clupanodonoyl-CoA; Coenzyme A; Cytidine monophosphate; Cytidine triphosphate; Dihydroxyacetone phosphate; Glycerol 3-phosphate; Hydrogen Ion; LPA(16:0/0:0); NAD; NADH; PA(16:0/22:5(7Z,10Z,13Z,16Z,19Z)); PG(16:0/22:5(7Z,10Z,13Z,16Z,19Z)); PGP(16:0/22:5(7Z,10Z,13Z,16Z,19Z)); Palmityl-CoA; Phosphate; Pyrophosphate; Water